One subsystem of Path2Models BMID000000142522, a genome-scale metabolic model of Coprococcus catus GD/7: 1 reaction and 1 gene.
The model assigns no subsystems; reactions are grouped by the KEGG pathway of their KEGG reaction, so a group may be only a fragment of its pathway. Arrows are two-way because the pipeline did not curate directions.

1. dTDPglucose 4,6-hydro-lyase, EC 4.2.1.46
   H2O + dTDP-4-dehydro-6-deoxy-alpha-D-glucose <=> dTDP-alpha-D-glucose  (intracellular)
   Genes: CC1_04010

Subsystem: Biosynthesis of vancomycin group antibiotics